One subsystem of RA10 (SystemsBioinformatics/pub-data), a genome-scale metabolic model of Pseudomonas putida KT2440: 3 reactions and 3 genes.

1. histidase, EC 4.3.1.3
   L-histidine -> ammonium + urocanate  (system)
   Genes: PP_5032

2. urocanase, EC 4.2.1.49
   urocanate + H2O -> 4-imidazolone-5-propanoate  (system)
   Genes: PP_5033

3. imidazolonepropionase;imidazolone-5-propionate hydrolase;imidazole propionase, EC 3.5.2.7
   4-imidazolone-5-propanoate + H2O -> N-formimino-L-glutamate  (system)
   Genes: PP_5030
   Evidence: PMID 16990261

Genes: PP_5033, PP_5032, PP_5030

Subsystem: L-histidine degradation VI